E. coli iJR904 (bioasp/meneco-pp): Purine and Pyrimidine Biosynthesis
Organism: an organism or community that the file does not name
16 reactions.
The model file names no subsystems; reactions are grouped by the subsystem or pathway that their identifiers have in BiGG, VMH, KEGG or MetaCyc, so a group may be only a fragment of its pathway.

reaction | equation | compartment | EC | gene rule | PMID
AIRC2: Phosphoribosylaminoimidazole carboxylase | 5-amino-1-(5-phospho-D-ribosyl)imidazole + ATP C10H12N5O13P3 + Bicarbonate => ADP C10H12N5O10P2 + H+ + Phosphate + 5-phosphoribosyl-5-carboxyaminoimidazole | cytosol | 6.3.4.18 | - | -
AIRC3: Phosphoribosylaminoimidazole carboxylase (mutase rxn) | 5-amino-1-(5-phospho-D-ribosyl)imidazole-4-carboxylate <=> 5-phosphoribosyl-5-carboxyaminoimidazole | cytosol | 5.4.99.18 | - | -
CTPS2: CTP synthase (glutamine) | ATP C10H12N5O13P3 + gln-L + H2O + UTP C9H11N2O15P3 => ADP C10H12N5O10P2 + 2 H+ + glu-L + CTP C9H12N3O14P3 + Phosphate | cytosol | 6.3.4.2 | - | -
DHORD2: Dihydoorotic acid dehydrogenase (quinone8) | (S)-Dihydroorotate + Ubiquinone-8 => Orotate C5H3N2O4 + Ubiquinol-8 | cytosol | - | - | -
DHORD5: Dihydroorotic acid (menaquinone-8) | (S)-Dihydroorotate + Menaquinone 8 => Menaquinol 8 + Orotate C5H3N2O4 | cytosol | - | - | -
GMPS2: GMP synthase | ATP C10H12N5O13P3 + gln-L + H2O + Xanthosine 5'-phosphate => 2 H+ + GMP C10H12N5O8P + glu-L + Diphosphate + AMP C10H12N5O7P | cytosol | 6.3.5.2 | - | -
GMPR: GMP reductase | GMP C10H12N5O8P + 2 H+ + NADPH => IMP C10H11N4O8P + NADP+ + Ammonium | cytosol | 1.7.1.7 | - | -
ADSS: Adenylosuccinate synthase | asp-L + GTP C10H12N5O14P3 + IMP C10H11N4O8P => 2 H+ + Phosphate + N6-(1,2-Dicarboxyethyl)-AMP + GDP C10H12N5O11P2 | cytosol | 6.3.4.4 | - | -
ADSL1r: Adenylsuccinate lyase | N6-(1,2-Dicarboxyethyl)-AMP <=> Fumarate + AMP C10H12N5O7P | cytosol | 4.3.2.2 | - | -
DHORDfum: Fumarate dependent DHORD | (S)-Dihydroorotate + Fumarate => Succinate + Orotate C5H3N2O4 | cytosol | 1.3.98.1 | - | -
IMPC: IMP cyclohydrolase | H2O + IMP C10H11N4O8P <=> 5-Formamido-1-(5-phospho-D-ribosyl)imidazole-4-carboxamide | cytosol | 2.1.2.3, 3.5.4.10 | - | -
PRAGSr: Phosphoribosylglycinamide synthase | ATP C10H12N5O13P3 + Glycine + 5-Phospho-beta-D-ribosylamine <=> ADP C10H12N5O10P2 + H+ + N1-(5-Phospho-D-ribosyl)glycinamide + Phosphate | cytosol | 6.3.4.13 | - | -
GARFT: Phosphoribosylglycinamide formyltransferase | 10-Formyltetrahydrofolate + N1-(5-Phospho-D-ribosyl)glycinamide <=> N2-Formyl-N1-(5-phospho-D-ribosyl)glycinamide + H+ + 5,6,7,8-Tetrahydrofolate | cytosol | 2.1.2.2 | - | -
PRFGS: Phosphoribosylformylglycinamidine synthase | ATP C10H12N5O13P3 + N2-Formyl-N1-(5-phospho-D-ribosyl)glycinamide + gln-L + H2O => ADP C10H12N5O10P2 + H+ + glu-L + Phosphate + 2-(Formamido)-N1-(5-phospho-D-ribosyl)acetamidine | cytosol | 6.3.5.3 | - | -
GART: GAR transformylase-T | ATP C10H12N5O13P3 + Formate + N1-(5-Phospho-D-ribosyl)glycinamide => N2-Formyl-N1-(5-phospho-D-ribosyl)glycinamide + ADP C10H12N5O10P2 + H+ + Phosphate | cytosol | 2.1.2, 2.1.2.- | - | -
PRASCSi: Phosphoribosylaminoimidazolesuccinocarboxamide synthase | 5-amino-1-(5-phospho-D-ribosyl)imidazole-4-carboxylate + asp-L + ATP C10H12N5O13P3 => ADP C10H12N5O10P2 + H+ + Phosphate + (S)-2-[5-Amino-1-(5-phospho-D-ribosyl)imidazole-4-carboxamido]succinate | cytosol | 6.3.2.6 | - | -